Galactose metabolism - Campylobacter lari RM16701
KEGG pathway clr00052
Organism: Campylobacter lari RM16701 (Prokaryotes > Bacteria > Campylobacterota > Campylobacter)
Projected from a reference pathway through KEGG orthologs, so not all of it need apply to this organism.
Class: Metabolism > Carbohydrate metabolism

UDP-Galf biosynthesis, UDP-Glc => UDP-Galf (module M01004, complete in this genome):
1. UDP-glucose <=> UDP-alpha-D-galactose (R00291, EC 5.1.3.2). Catalysed by UDP-glucose 4-epimerase: UPTC16701_0308, gne (UPTC16701_1232).
2. UDP-alpha-D-galactose <=> UDP-alpha-D-galactofuranose (R00505, EC 5.4.99.9). Catalysed by UDP-galactopyranose mutase: glf (UPTC16701_0309).

Further reactions:
  D-Glucose 1-phosphate <=> UDP-glucose. UTP + D-Glucose 1-phosphate <=> Diphosphate + UDP-glucose (R00289, EC 2.7.7.9). Catalysed by UTP--glucose-1-phosphate uridylyltransferase: galU (UPTC16701_0258).
  D-Glucose 1-phosphate <=> alpha-D-Glucose 6-phosphate (R00959, EC 5.4.2.2). Catalysed by phosphomannomutase / phosphoglucomutase: UPTC16701_0264.

Modules complete in this genome:
  UDP-Galf biosynthesis, UDP-Glc => UDP-Galf (M01004)
